Glycerophospholipid metabolism in Salmonella enterica subsp enterica serovar Enteritidis str 648898 4 5 (part 2 of 2)
Subsystem of AGORA2 Salmonella enterica subsp enterica serovar Enteritidis str 648898 4 5, a genome-scale metabolic model of Salmonella enterica subsp enterica serovar Enteritidis str 648898 4 5, version 2.01. It holds 203 reactions and 67 genes.

reaction | equation | compartment | EC | gene rule | PMID
PSDAI17: anteisoheptadecanoyl-phosphatidylserine decarboxylase | H+ + Phosphatidylserine (14-methyl-hexadecanoyl, anteiso-C17) -> CO2 + Phosphatidylethanolamine (14-methyl-hexadecanoyl, anteiso-C17) | cytosol | 4.1.1.65 | SEEE9845_RS39090 | -
G3PATI14: isotetradecanoyl-glycerol-3-phosphate O-acyltransferase | Glycerol 3-phosphate + H+ + fa1coa,Iso-C14:0 CoA Isotetradecanoyl-CoA -> 1-isotetradecanoyl-sn-glycerol 3-phosphate (12-methyl-tridecanoyl, iso-C14) + CoA | cytosol | 2.3.1.15 | (WP_001272784.1 or SEEE9845_RS43450) or (SEEE9845_RS29880 and unknown gene) | -
ACOAAGPATI14: isotetradecanoyl-1-acylglycerol-3-phosphate O-acyltransferase | 1-isotetradecanoyl-sn-glycerol 3-phosphate (12-methyl-tridecanoyl, iso-C14) + fa1coa,Iso-C14:0 CoA Isotetradecanoyl-CoA -> CoA + H+ + 1,2-diisotetradecanoyl-sn-glycerol 3-phosphate (12-methyl-tridecanoyl, iso-C14) | cytosol | 2.3.1.51 | SEEE9845_RS29715 or WP_000965730.1 | -
DASYNI14: isotetradecanoyl-phosphatidate cytidylyltransferase | CTP + H+ + 1,2-diisotetradecanoyl-sn-glycerol 3-phosphate (12-methyl-tridecanoyl, iso-C14) -> CDP-1,2-diisotetradecanoylglycerol (12-methyl-tridecanoyl, iso-C14) + Diphosphate | cytosol | 2.7.7.41 | SEEE9845_RS37380 or WP_000922422.1 | -
PGSAI14: isotetradecanoyl-CDPdiacylglycerolsn-glycerol-3-phosphate 3-phosphatidyltransferase | CDP-1,2-diisotetradecanoylglycerol (12-methyl-tridecanoyl, iso-C14) + Glycerol 3-phosphate -> CMP + H+ + Phosphatidylglycerophosphate (12-methyltridecanoyl, iso-C14) | cytosol | 2.7.8.5 | SEEE9845_RS32160 or WP_001160192.1 | -
PGPPI14: isotetradecanoyl-Phosphatidylglycerophosphate phosphohydrolase | H2O + Phosphatidylglycerophosphate (12-methyltridecanoyl, iso-C14) -> Phosphatidylglycerol (12-methyltridecanoyl, iso-C14) + phosphate | cytosol | 3.1.3.27 | (WP_000154063.1 or SEEE9845_RS41250) or (SEEE9845_RS34410 or WP_000948651.1) | -
PSSAI14: isotetradecanoyl-CDPdiacylglycerol-serine O-phosphatidyltransferase | CDP-1,2-diisotetradecanoylglycerol (12-methyl-tridecanoyl, iso-C14) + L-serine -> CMP + H+ + Phosphatidylserine (12-methyl-tridecanoyl, iso-C14) | cytosol | 2.7.8.8 | SEEE9845_RS37775 | -
PSDI14: isotetradecanoyl-phosphatidylserine decarboxylase | H+ + Phosphatidylserine (12-methyl-tridecanoyl, iso-C14) -> CO2 + Phosphatidylethanolamine (12-methyl-tridecanoyl, iso-C14) | cytosol | 4.1.1.65 | SEEE9845_RS39090 | -
G3PATI15: isopentadecanoyl-glycerol-3-phosphate O-acyltransferase | Glycerol 3-phosphate + H+ + fa3coa,Iso-C15:0 CoA Isopentadecanoyl-CoA -> 1-isopentadecanoyl-sn-glycerol 3-phosphate (13-methyl-tetradecanoyl, iso-C15) + CoA | cytosol | 2.3.1.15 | (WP_001272784.1 or SEEE9845_RS43450) or (SEEE9845_RS29880 and unknown gene) | -
ACOAAGPATI15: isopentadecanoyl-1-acylglycerol-3-phosphate O-acyltransferase | 1-isopentadecanoyl-sn-glycerol 3-phosphate (13-methyl-tetradecanoyl, iso-C15) + fa3coa,Iso-C15:0 CoA Isopentadecanoyl-CoA -> CoA + H+ + 1,2-diisopentadecanoyl-sn-glycerol 3-phosphate (13-methyl-tetradecanoyl, iso-C15) | cytosol | 2.3.1.51 | SEEE9845_RS29715 or WP_000965730.1 | -
DASYNI15: isopentadecanoyl-phosphatidate cytidylyltransferase | CTP + H+ + 1,2-diisopentadecanoyl-sn-glycerol 3-phosphate (13-methyl-tetradecanoyl, iso-C15) -> CDP-1,2-diisopentadecanoylglycerol (13-methyl-tetradecanoyl, iso-C15) + Diphosphate | cytosol | 2.7.7.41 | SEEE9845_RS37380 or WP_000922422.1 | -
PGSAI15: isopentadecanoyl-CDPdiacylglycerolsn-glycerol-3-phosphate 3-phosphatidyltransferase | CDP-1,2-diisopentadecanoylglycerol (13-methyl-tetradecanoyl, iso-C15) + Glycerol 3-phosphate -> CMP + H+ + Phosphatidylglycerophosphate (13-methyltetradecanoyl, iso-C15) | cytosol | 2.7.8.5 | SEEE9845_RS32160 or WP_001160192.1 | -
PGPPI15: isopentadecanoyl-Phosphatidylglycerophosphate phosphohydrolase | H2O + Phosphatidylglycerophosphate (13-methyltetradecanoyl, iso-C15) -> Phosphatidylglycerol (13-methyltetradecanoyl, iso-C15) + phosphate | cytosol | 3.1.3.27 | (WP_000154063.1 or SEEE9845_RS41250) or (SEEE9845_RS34410 or WP_000948651.1) | -
PSSAI15: isopentadecanoyl-CDPdiacylglycerol-serine O-phosphatidyltransferase | CDP-1,2-diisopentadecanoylglycerol (13-methyl-tetradecanoyl, iso-C15) + L-serine -> CMP + H+ + Phosphatidylserine (13-methyl-tetradecanoyl, iso-C15) | cytosol | 2.7.8.8 | SEEE9845_RS37775 | -
PSDI15: isopentadecanoyl-phosphatidylserine decarboxylase | H+ + Phosphatidylserine (13-methyl-tetradecanoyl, iso-C15) -> CO2 + Phosphatidylethanolamine (13-methyl-tetradecanoyl, iso-C15) | cytosol | 4.1.1.65 | SEEE9845_RS39090 | -
G3PATI16: isohexadecanoyl-glycerol-3-phosphate O-acyltransferase | Glycerol 3-phosphate + H+ + fa6coa,Iso-C16:0 CoA Isohexadecanoyl-CoA -> 1-isohexadecanoyl-sn-glycerol 3-phosphate (14-methyl-pentadecanoyl, iso-C16) + CoA | cytosol | 2.3.1.15 | (WP_001272784.1 or SEEE9845_RS43450) or (unknown gene and SEEE9845_RS29880) | -
ACOAAGPATI16: isohexadecanoyl-1-acylglycerol-3-phosphate O-acyltransferase | 1-isohexadecanoyl-sn-glycerol 3-phosphate (14-methyl-pentadecanoyl, iso-C16) + fa6coa,Iso-C16:0 CoA Isohexadecanoyl-CoA -> CoA + H+ + 1,2-diisohexadecanoyl-sn-glycerol 3-phosphate (14-methyl-pentadecanoyl, iso-C16) | cytosol | 2.3.1.51 | WP_000965730.1 or SEEE9845_RS29715 | -
DASYNI16: isohexadecanoyl-phosphatidate cytidylyltransferase | CTP + H+ + 1,2-diisohexadecanoyl-sn-glycerol 3-phosphate (14-methyl-pentadecanoyl, iso-C16) -> CDP-1,2-diisohexadecanoylglycerol (14-methyl-pentadecanoyl, iso-C16) + Diphosphate | cytosol | 2.7.7.41 | WP_000922422.1 or SEEE9845_RS37380 | -
PGSAI16: isohexadecanoyl-CDPdiacylglycerolsn-glycerol-3-phosphate 3-phosphatidyltransferase | CDP-1,2-diisohexadecanoylglycerol (14-methyl-pentadecanoyl, iso-C16) + Glycerol 3-phosphate -> CMP + H+ + Phosphatidylglycerophosphate (14-methylpentadecanoyl, iso-C16) | cytosol | 2.7.8.5 | SEEE9845_RS32160 or WP_001160192.1 | -
PGPPI16: isohexadecanoyl-Phosphatidylglycerophosphate phosphohydrolase | H2O + Phosphatidylglycerophosphate (14-methylpentadecanoyl, iso-C16) -> Phosphatidylglycerol (14-methylpentadecanoyl, iso-C16) + phosphate | cytosol | 3.1.3.27 | (WP_000154063.1 or SEEE9845_RS41250) or (WP_000948651.1 or SEEE9845_RS34410) | -
PSSAI16: isohexadecanoyl-CDPdiacylglycerol-serine O-phosphatidyltransferase | CDP-1,2-diisohexadecanoylglycerol (14-methyl-pentadecanoyl, iso-C16) + L-serine -> CMP + H+ + Phosphatidylserine (14-methyl-pentadecanoyl, iso-C16) | cytosol | 2.7.8.8 | SEEE9845_RS37775 | -
PSDI16: isohexadecanoyl-phosphatidylserine decarboxylase | H+ + Phosphatidylserine (14-methyl-pentadecanoyl, iso-C16) -> CO2 + Phosphatidylethanolamine (14-methyl-pentadecanoyl, iso-C16) | cytosol | 4.1.1.65 | SEEE9845_RS39090 | -
G3PATI17: isoheptadecanoyl-glycerol-3-phosphate O-acyltransferase | Glycerol 3-phosphate + fa11coa, Iso-C17:0 CoA Isoheptadecanoyl-CoA -> 1-isoheptadecanoyl-sn-glycerol 3-phosphate (15-methyl-hexadecanoyl, iso-C17) + CoA | cytosol | 2.3.1.15 | (WP_001272784.1 or SEEE9845_RS43450) or (unknown gene and SEEE9845_RS29880) | -
ACOAAGPATI17: isoheptadecanoyl-1-acylglycerol-3-phosphate O-acyltransferase | 1-isoheptadecanoyl-sn-glycerol 3-phosphate (15-methyl-hexadecanoyl, iso-C17) + fa11coa, Iso-C17:0 CoA Isoheptadecanoyl-CoA -> CoA + 1,2-diisoheptadecanoyl-sn-glycerol 3-phosphate (15-methyl-hexadecanoyl, iso-C17) | cytosol | 2.3.1.51 | SEEE9845_RS29715 or WP_000965730.1 | -
DASYNI17: isoheptadecanoyl-phosphatidate cytidylyltransferase | CTP + H+ + 1,2-diisoheptadecanoyl-sn-glycerol 3-phosphate (15-methyl-hexadecanoyl, iso-C17) -> CDP-1,2-diisoheptadecanoylglycerol (15-methyl-hexadecanoyl, iso-C17) + Diphosphate | cytosol | 2.7.7.41 | SEEE9845_RS37380 or WP_000922422.1 | -
PGSAI17: isoheptadecanoyl-CDPdiacylglycerolsn-glycerol-3-phosphate 3-phosphatidyltransferase | CDP-1,2-diisoheptadecanoylglycerol (15-methyl-hexadecanoyl, iso-C17) + Glycerol 3-phosphate -> CMP + H+ + Phosphatidylglycerophosphate (15-methyl-hexadecanoyl, iso-C17) | cytosol | 2.7.8.5 | SEEE9845_RS32160 or WP_001160192.1 | -
PGPPI17: isoheptadecanoyl-Phosphatidylglycerophosphate phosphohydrolase | H2O + Phosphatidylglycerophosphate (15-methyl-hexadecanoyl, iso-C17) -> Phosphatidylglycerol (15-methyl-hexadecanoyl, iso-C17) + phosphate | cytosol | 3.1.3.27 | (WP_000154063.1 or SEEE9845_RS41250) or (SEEE9845_RS34410 or WP_000948651.1) | -
PSSAI17: isoheptadecanoyl-CDPdiacylglycerol-serine O-phosphatidyltransferase | CDP-1,2-diisoheptadecanoylglycerol (15-methyl-hexadecanoyl, iso-C17) + L-serine -> CMP + H+ + Phosphatidylserine (15-methyl-hexadecanoyl, iso-C17) | cytosol | 2.7.8.8 | SEEE9845_RS37775 | -
PSDI17: isoheptadecanoyl-phosphatidylserine decarboxylase | H+ + Phosphatidylserine (15-methyl-hexadecanoyl, iso-C17) -> CO2 + Phosphatidylethanolamine (15-methyl-hexadecanoyl, iso-C17) | cytosol | 4.1.1.65 | SEEE9845_RS39090 | -
G3PD1: Glycerol-3-Phosphate Dehydrogenase (NAD) | Glycerol 3-phosphate + NAD+ <-> Dihydroxyacetone phosphate + H+ + NADH | cytosol | 1.1.1.94 | SEEE9845_RS33150 or SEEE9845_RS33150 | -
ALKP: Alkaline Phosphatase | Dihydroxyacetone phosphate + H2O -> glycerone + phosphate | cytosol | 3.1.3.1 | WP_000217902.1 or WP_000985570.1 | -
GPOAT: Acyl-CoA:glycerone-phosphate O-acyltransferase | Acyl coenzyme A + Dihydroxyacetone phosphate <-> 1-acylglycerone 3-phosphate(2-) + CoA + H+ | cytosol | - | SEEE9845_RS43280 or WP_001122767.1 | -
G3PD2: glycerol-3-phosphate dehydrogenase (NADP) | Glycerol 3-phosphate + NADP+ -> Dihydroxyacetone phosphate + H+ + NADPH | cytosol | 1.1.1.94 | SEEE9845_RS33150 or SEEE9845_RS33150 | -
G3PD5: glycerol-3-phosphate dehydrogenase (ubiquinone-8) | Glycerol 3-phosphate + Ubiquinone-8 -> Dihydroxyacetone phosphate + Ubiquinol-8 | cytosol | 1.1.99.5 | WP_000448179.1 | -
G3PD6: glycerol-3-phosphate dehydrogenase (menaquinone-8) | Glycerol 3-phosphate + Menaquinone 8 -> Dihydroxyacetone phosphate + Menaquinol 8 | cytosol | 1.1.99.5 | SEEE9845_RS45265 or (SEEE9845_RS43100 and (WP_000667146.1 or SEEE9845_RS43105)) | -
G3PD7: glycerol-3-phosphate dehydrogenase (demethylmenaquinone-8) | 2-Demethylmenaquinone 8 + Glycerol 3-phosphate -> 2-Demethylmenaquinol 8 + Dihydroxyacetone phosphate | cytosol | 1.1.99.5 | SEEE9845_RS45265 or ((SEEE9845_RS43105 or WP_000667146.1) and SEEE9845_RS43100) | -
G3PD8i: glycerol 3 phosphate dehydrogenase FAD irreversible | FAD + Glycerol 3-phosphate -> Dihydroxyacetone phosphate + FADH2 | cytosol | - | (WP_000667146.1 or SEEE9845_RS43105) or SEEE9845_RS45265 or SEEE9845_RS43100 or WP_000448179.1 | -
PSSA140: Phosphatidylserine syntase (n-C14:0) | CDP-1,2-ditetradecanoylglycerol + L-serine -> CMP + H+ + phosphatidylserine (ditetradecanoyl, n-C14:0) | cytosol | 2.7.8.8 | SEEE9845_RS37775 | -
PSD140: Phosphatidylserine decarboxylase (n-C14:0) | H+ + phosphatidylserine (ditetradecanoyl, n-C14:0) -> CO2 + phosphatidylethanolamine (ditetradecanoyl, n-C14:0) | cytosol | 4.1.1.65 | SEEE9845_RS39090 | -
ALAAH: N-Acyl-L-amino-acid amidohydrolase | N-Acyl-L-amino acid + H2O <-> R total + H+ + L-2-Amino acid | cytosol | - | WP_001277825.1 | -
CHCOAL: 6-carboxyhexanoate-CoA ligase | ATP + CoA + Pimelate -> AMP + Pimeloyl-CoA + Diphosphate | cytosol | 6.2.1.14 | - | -
DAGK120: diacylglycerol kinase (n-C12:0) | 1,2-Diacyl-sn-glycerol (didodecanoyl, n-C12:0) + ATP -> ADP + H+ + 1,2-didodecanoyl-sn-glycerol 3-phosphate | cytosol | 2.7.1.107 | WP_000002900.1 or SEEE9845_RS43455 | -
DAGK140: diacylglycerol kinase (n-C14:0) | 1,2-Diacyl-sn-glycerol (ditetradecanoyl, n-C14:0) + ATP -> ADP + H+ + 1,2-ditetradecanoyl-sn-glycerol 3-phosphate | cytosol | 2.7.1.107 | WP_000002900.1 or SEEE9845_RS43455 | -
DAGK141: diacylglycerol kinase (n-C14:1) | 1,2-Diacyl-sn-glycerol (ditetradec-7-enoyl, n-C14:1) + ATP -> ADP + H+ + 1,2-ditetradec-7-enoyl-sn-glycerol 3-phosphate | cytosol | 2.7.1.107 | SEEE9845_RS43455 or WP_000002900.1 | -
DAGK160: diacylglycerol kinase (n-C16:0) | 1,2-Diacyl-sn-glycerol (dihexadecanoyl, n-C16:0) + ATP -> ADP + H+ + 1,2-dihexadecanoyl-sn-glycerol 3-phosphate | cytosol | 2.7.1.107 | WP_000002900.1 or SEEE9845_RS43455 | -
DAGK161: diacylglycerol kinase (n-C16:1) | 1,2-Diacyl-sn-glycerol (dihexadec-9-enoyl, n-C16:1) + ATP -> ADP + H+ + 1,2-dihexadec-9-enoyl-sn-glycerol 3-phosphate | cytosol | 2.7.1.107 | WP_000002900.1 or SEEE9845_RS43455 | -
DAGK180: diacylglycerol kinase (n-C18:0) | 1,2-Diacyl-sn-glycerol (dioctadecanoyl, n-C18:0) + ATP -> ADP + H+ + 1,2-dioctadecanoyl-sn-glycerol 3-phosphate | cytosol | 2.7.1.107 | WP_000002900.1 or SEEE9845_RS43455 | -
DAGK181: diacylglycerol kinase (n-C18:1) | 1,2-Diacyl-sn-glycerol (dioctadec-11-enoyl, n-C18:1) + ATP -> ADP + H+ + 1,2-dioctadec-11-enoyl-sn-glycerol 3-phosphate | cytosol | 2.7.1.107 | WP_000002900.1 or SEEE9845_RS43455 | -
EPCTX: Ethanolamine-Phosphate Cytidylyltransferase | (2-Aminoethyl)phosphonate + CTP + H+ -> CMP-2-aminoethylphosphonate + Diphosphate | cytosol | 2.7.7.14 | SEEE9845_RS26030 | -
GPDDA1: Glycerophosphodiester Phosphodiesterase (Glycerophosphocholine) | sn-Glycero-3-phosphocholine + H2O -> Choline + Glycerol 3-phosphate + H+ | cytosol | 3.1.4.2, 3.1.4.46 | (SEEE9845_RS45395 or WP_000073555.1 or WP_000858952.1) or SEEE9845_RS43090 | -
CHOLDH: Choline dehydrogenase (NADP) | Choline + NADP+ <-> betaine aldehyde + H+ + NADPH | cytosol | - | SEEE9845_RS34585 or WP_000645184.1 or SEEE9845_RS38515 or SEEE9845_RS26395 or WP_000864924.1 or WP_000152558.1 | -
HMR_0634: Phosphatidylcholine:Sterol O-Acyltransferase | cholesterol + Phosphatidylcholine -> lysophosphatidylcholine + cholesterol ester | cytosol | 2.3.1.43 | WP_000118943.1 or SEEE9845_RS40140 | -
LPCHOL23AM: Lysolecithin 2,3-acylmutase | 2-Acyl-Sn-Glycero-3-Phosphocholine <-> lysophosphatidylcholine | cytosol | - | SEEE9845_RS30280 or WP_000071169.1 | -
IAHDGK: anteisoheptadecanoyl-Diacylglycerol kinase | 1,2-Dianteisoheptadecanoyl-sn-glycerol + ATP -> ADP + H+ + 1,2-dianteisoheptadecanoyl-sn-glycerol 3-phosphate (14-methyl-hexadecanoyl, anteiso-C17) | cytosol | 2.7.1.107 | SEEE9845_RS43455 or WP_000002900.1 | -
IAPDGK: anteisopentadecanoyl-Diacylglycerol kinase | 1,2-Dianteisopentadecanoyl-sn-glycerol + ATP -> ADP + H+ + 1,2-dianteisopentadecanoyl-sn-glycerol 3-phosphate (12-methyl-tetradecanoyl, anteiso-C15) | cytosol | 2.7.1.107 | SEEE9845_RS43455 or WP_000002900.1 | -
IHDGK: isoheptadecanoyl-Diacylglycerol kinase | 1,2-Diisoheptadecanoyl-sn-glycerol + ATP -> ADP + H+ + 1,2-diisoheptadecanoyl-sn-glycerol 3-phosphate (15-methyl-hexadecanoyl, iso-C17) | cytosol | 2.7.1.107 | WP_000002900.1 or SEEE9845_RS43455 | -
IHXDGK: isohexadecanoyl-Diacylglycerol kinase | 1,2-Diisohexadecanoyl-sn-glycerol + ATP -> ADP + H+ + 1,2-diisohexadecanoyl-sn-glycerol 3-phosphate (14-methyl-pentadecanoyl, iso-C16) | cytosol | 2.7.1.107 | SEEE9845_RS43455 or WP_000002900.1 | -
IPDGK: isopentadecanoyl-Diacylglycerol kinase | 1,2-Diisopentadecanoyl-sn-glycerol + ATP -> ADP + H+ + 1,2-diisopentadecanoyl-sn-glycerol 3-phosphate (13-methyl-tetradecanoyl, iso-C15) | cytosol | 2.7.1.107 | WP_000002900.1 or SEEE9845_RS43455 | -
ITDGK: isotetradecanoyl-Diacylglycerol kinase | 1,2-Diisotetradecanoyl-sn-glycerol + ATP -> ADP + H+ + 1,2-diisotetradecanoyl-sn-glycerol 3-phosphate (12-methyl-tridecanoyl, iso-C14) | cytosol | 2.7.1.107 | SEEE9845_RS43455 or WP_000002900.1 | -
LPLIPAL1E120: Lysophospholipase L1 (2-acylglycerophosphoethanolamine, n-C12:0) | 1-Acyl-sn-glycero-3-phosphoethanolamine (n-C12:0) + H2O -> laurate + sn-Glycero-3-phosphoethanolamine + H+ | cytosol | 3.1.1.5 | SEEE9845_RS39860 or WP_000487682.1 | -
GPDDA2: Glycerophosphodiester phosphodiesterase (Glycerophosphoethanolamine) | sn-Glycero-3-phosphoethanolamine + H2O -> Ethanolamine + Glycerol 3-phosphate + H+ | cytosol | 3.1.4.46 | (SEEE9845_RS45395 or WP_000858952.1 or WP_000073555.1) or SEEE9845_RS43090 | -
LPLIPAL1E140: Lysophospholipase L1 (2-acylglycerophosphoethanolamine, n-C14:0) | 1-Acyl-sn-glycero-3-phosphoethanolamine (n-C14:0) + H2O -> sn-Glycero-3-phosphoethanolamine + H+ + tetradecanoate (n-C14:0) | cytosol | 3.1.1.5 | SEEE9845_RS39860 or WP_000487682.1 | -
LPLIPAL1E141: Lysophospholipase L1 (2-acylglycerophosphoethanolamine, n-C14:1) | 1-Acyl-sn-glycero-3-phosphoethanolamine (n-C14:1) + H2O -> sn-Glycero-3-phosphoethanolamine + H+ + tetradecenoate (n-C14:1) | cytosol | 3.1.1.5 | WP_000487682.1 or SEEE9845_RS39860 | -
LPLIPAL1E160: Lysophospholipase L1 (2-acylglycerophosphoethanolamine, n-C16:0) | 1-Acyl-sn-glycero-3-phosphoethanolamine (n-C16:0) + H2O -> sn-Glycero-3-phosphoethanolamine + H+ + Hexadecanoate (n-C16:0) | cytosol | 3.1.1.5 | SEEE9845_RS39860 or WP_000487682.1 | -
LPLIPAL1E161: Lysophospholipase L1 (2-acylglycerophosphoethanolamine, n-C16:1) | 1-Acyl-sn-glycero-3-phosphoethanolamine (n-C16:1) + H2O -> sn-Glycero-3-phosphoethanolamine + H+ + Hexadecenoate (n-C16:1) | cytosol | 3.1.1.5 | WP_000487682.1 or SEEE9845_RS39860 | -
LPLIPAL1E180: Lysophospholipase L1 (2-acylglycerophosphoethanolamine, n-C18:0) | 1-Acyl-sn-glycero-3-phosphoethanolamine (n-C18:0) + H2O -> sn-Glycero-3-phosphoethanolamine + H+ + octadecanoate (n-C18:0) | cytosol | 3.1.1.5 | SEEE9845_RS39860 or WP_000487682.1 | -
LPLIPAL1E181: Lysophospholipase L1 (2-acylglycerophosphoethanolamine, n-C18:1) | 1-Acyl-sn-glycero-3-phosphoethanolamine (n-C18:1) + H2O -> sn-Glycero-3-phosphoethanolamine + H+ + octadecenoate (n-C18:1) | cytosol | 3.1.1.5 | SEEE9845_RS39860 or WP_000487682.1 | -
LPLIPAL1G120: Lysophospholipase L1 (2-acylglycerophosphoglycerol, n-C12:0) | 1-Acyl-sn-glycero-3-phosphoglycerol (n-C12:0) + H2O -> laurate + Glycerophosphoglycerol + H+ | cytosol | 3.1.1.5 | SEEE9845_RS39860 or WP_000487682.1 | -
GPDDA4: Glycerophosphodiester phosphodiesterase (Glycerophosphoglycerol) | Glycerophosphoglycerol + H2O -> Glycerol 3-phosphate + Glycerol + H+ | cytosol | 3.1.4.46 | (SEEE9845_RS45395 or WP_000073555.1 or WP_000858952.1) or SEEE9845_RS43090 | -
LPLIPAL1G140: Lysophospholipase L1 (2-acylglycerophosphoglycerol, n-C14:0) | 1-Acyl-sn-glycero-3-phosphoglycerol (n-C14:0) + H2O -> Glycerophosphoglycerol + H+ + tetradecanoate (n-C14:0) | cytosol | 3.1.1.5 | WP_000487682.1 or SEEE9845_RS39860 | -
LPLIPAL1G141: Lysophospholipase L1 (2-acylglycerophosphoglycerol, n-C14:1) | 1-Acyl-sn-glycero-3-phosphoglycerol (n-C14:1) + H2O -> Glycerophosphoglycerol + H+ + tetradecenoate (n-C14:1) | cytosol | 3.1.1.5 | WP_000487682.1 or SEEE9845_RS39860 | -
LPLIPAL1G160: Lysophospholipase L1 (2-acylglycerophosphoglycerol, n-C16:0) | 1-Acyl-sn-glycero-3-phosphoglycerol (n-C16:0) + H2O -> Glycerophosphoglycerol + H+ + Hexadecanoate (n-C16:0) | cytosol | 3.1.1.5 | SEEE9845_RS39860 or WP_000487682.1 | -
LPLIPAL1G161: Lysophospholipase L1 (2-acylglycerophosphoglycerol, n-C16:1) | 1-Acyl-sn-glycero-3-phosphoglycerol (n-C16:1) + H2O -> Glycerophosphoglycerol + H+ + Hexadecenoate (n-C16:1) | cytosol | 3.1.1.5 | SEEE9845_RS39860 or WP_000487682.1 | -
LPLIPAL1G180: Lysophospholipase L1 (2-acylglycerophosphoglycerol, n-C18:0) | 1-Acyl-sn-glycero-3-phosphoglycerol (n-C18:0) + H2O -> Glycerophosphoglycerol + H+ + octadecanoate (n-C18:0) | cytosol | 3.1.1.5 | SEEE9845_RS39860 or WP_000487682.1 | -
LPLIPAL1G181: Lysophospholipase L1 (2-acylglycerophosphoglycerol, n-C18:1) | 1-Acyl-sn-glycero-3-phosphoglycerol (n-C18:1) + H2O -> Glycerophosphoglycerol + H+ + octadecenoate (n-C18:1) | cytosol | 3.1.1.5 | WP_000487682.1 or SEEE9845_RS39860 | -
LPLIPAL2A120: Lysophospholipase L2 (2-acylglycerophosphotidate, n-C12:0) | 2-dodecanoyl-sn-glycerol 3-phosphate + H2O -> laurate + Glycerol 3-phosphate + 2 H+ | cytosol | 3.1.1.5 | SEEE9845_RS39860 or WP_000487682.1 | -
LPLIPAL2A140: Lysophospholipase L2 (2-acylglycerophosphotidate, n-C14:0) | 2-tetradecanoyl-sn-glycerol 3-phosphate + H2O -> Glycerol 3-phosphate + 2 H+ + tetradecanoate (n-C14:0) | cytosol | 3.1.1.5 | WP_000487682.1 or SEEE9845_RS39860 | -
LPLIPAL2A141: Lysophospholipase L2 (2-acylglycerophosphotidate, n-C14:1) | 2-tetradec-7-enoyl-sn-glycerol 3-phosphate + H2O -> Glycerol 3-phosphate + 2 H+ + tetradecenoate (n-C14:1) | cytosol | 3.1.1.5 | SEEE9845_RS39860 or WP_000487682.1 | -
LPLIPAL2A160: Lysophospholipase L2 (2-acylglycerophosphotidate, n-C16:0) | 2-hexadecanoyl-sn-glycerol 3-phosphate + H2O -> Glycerol 3-phosphate + 2 H+ + Hexadecanoate (n-C16:0) | cytosol | 3.1.1.5 | SEEE9845_RS39860 or WP_000487682.1 | -
LPLIPAL2A161: Lysophospholipase L2 (2-acylglycerophosphotidate, n-C16:1) | 2-hexadec-9-enoyl-sn-glycerol 3-phosphate + H2O -> Glycerol 3-phosphate + 2 H+ + Hexadecenoate (n-C16:1) | cytosol | 3.1.1.5 | SEEE9845_RS39860 or WP_000487682.1 | -
LPLIPAL2A180: Lysophospholipase L2 (2-acylglycerophosphotidate, n-C18:0) | 2-octadecanoyl-sn-glycerol 3-phosphate + H2O -> Glycerol 3-phosphate + 2 H+ + octadecanoate (n-C18:0) | cytosol | 3.1.1.5 | SEEE9845_RS39860 or WP_000487682.1 | -
LPLIPAL2A181: Lysophospholipase L2 (2-acylglycerophosphotidate, n-C18:1) | 2-octadec-11-enoyl-sn-glycerol 3-phosphate + H2O -> Glycerol 3-phosphate + 2 H+ + octadecenoate (n-C18:1) | cytosol | 3.1.1.5 | SEEE9845_RS39860 or WP_000487682.1 | -
LPLIPAL2E120: Lysophospholipase L2 (2-acylglycerophosphoethanolamine, n-C12:0) | 2-Acyl-sn-glycero-3-phosphoethanolamine (n-C12:0) + H2O -> laurate + sn-Glycero-3-phosphoethanolamine + H+ | cytosol | 3.1.1.5 | SEEE9845_RS39860 or WP_000487682.1 | -
LPLIPAL2E140: Lysophospholipase L2 (2-acylglycerophosphoethanolamine, n-C14:0) | 2-Acyl-sn-glycero-3-phosphoethanolamine (n-C14:0) + H2O -> sn-Glycero-3-phosphoethanolamine + H+ + tetradecanoate (n-C14:0) | cytosol | 3.1.1.5 | WP_000487682.1 or SEEE9845_RS39860 | -
LPLIPAL2E141: Lysophospholipase L2 (2-acylglycerophosphoethanolamine, n-C14:1) | 2-Acyl-sn-glycero-3-phosphoethanolamine (n-C14:1) + H2O -> sn-Glycero-3-phosphoethanolamine + H+ + tetradecenoate (n-C14:1) | cytosol | 3.1.1.5 | SEEE9845_RS39860 or WP_000487682.1 | -
LPLIPAL2E160: Lysophospholipase L2 (2-acylglycerophosphoethanolamine, n-C16:0) | 2-Acyl-sn-glycero-3-phosphoethanolamine (n-C16:0) + H2O -> sn-Glycero-3-phosphoethanolamine + H+ + Hexadecanoate (n-C16:0) | cytosol | 3.1.1.5 | WP_000487682.1 or SEEE9845_RS39860 | -
LPLIPAL2E161: Lysophospholipase L2 (2-acylglycerophosphoethanolamine, n-C16:1) | 2-Acyl-sn-glycero-3-phosphoethanolamine (n-C16:1) + H2O -> sn-Glycero-3-phosphoethanolamine + H+ + Hexadecenoate (n-C16:1) | cytosol | 3.1.1.5 | SEEE9845_RS39860 or WP_000487682.1 | -
LPLIPAL2E180: Lysophospholipase L2 (2-acylglycerophosphoethanolamine, n-C18:0) | 2-Acyl-sn-glycero-3-phosphoethanolamine (n-C18:0) + H2O -> sn-Glycero-3-phosphoethanolamine + H+ + octadecanoate (n-C18:0) | cytosol | 3.1.1.5 | SEEE9845_RS39860 or WP_000487682.1 | -
LPLIPAL2E181: Lysophospholipase L2 (2-acylglycerophosphoethanolamine, n-C18:1) | 2-Acyl-sn-glycero-3-phosphoethanolamine (n-C18:1) + H2O -> sn-Glycero-3-phosphoethanolamine + H+ + octadecenoate (n-C18:1) | cytosol | 3.1.1.5 | WP_000487682.1 or SEEE9845_RS39860 | -
LPLIPAL2G120: Lysophospholipase L2 (2-acylglycerophosphoglycerol, n-C12:0) | 2-Acyl-sn-glycero-3-phosphoglycerol (n-C12:0) + H2O -> laurate + Glycerophosphoglycerol + H+ | cytosol | 3.1.1.5 | SEEE9845_RS39860 or WP_000487682.1 | -
LPLIPAL2G140: Lysophospholipase L2 (2-acylglycerophosphoglycerol, n-C14:0) | 2-Acyl-sn-glycero-3-phosphoglycerol (n-C14:0) + H2O -> Glycerophosphoglycerol + H+ + tetradecanoate (n-C14:0) | cytosol | 3.1.1.5 | SEEE9845_RS39860 or WP_000487682.1 | -
LPLIPAL2G141: Lysophospholipase L2 (2-acylglycerophosphoglycerol, n-C14:1) | 2-Acyl-sn-glycero-3-phosphoglycerol (n-C14:1) + H2O -> Glycerophosphoglycerol + H+ + tetradecenoate (n-C14:1) | cytosol | 3.1.1.5 | SEEE9845_RS39860 or WP_000487682.1 | -
LPLIPAL2G160: Lysophospholipase L2 (2-acylglycerophosphoglycerol, n-C16:0) | 2-Acyl-sn-glycero-3-phosphoglycerol (n-C16:0) + H2O -> Glycerophosphoglycerol + H+ + Hexadecanoate (n-C16:0) | cytosol | 3.1.1.5 | SEEE9845_RS39860 or WP_000487682.1 | -
LPLIPAL2G161: Lysophospholipase L2 (2-acylglycerophosphoglycerol, n-C16:1) | 2-Acyl-sn-glycero-3-phosphoglycerol (n-C16:1) + H2O -> Glycerophosphoglycerol + H+ + Hexadecenoate (n-C16:1) | cytosol | 3.1.1.5 | WP_000487682.1 or SEEE9845_RS39860 | -
LPLIPAL2G180: Lysophospholipase L2 (2-acylglycerophosphoglycerol, n-C18:0) | 2-Acyl-sn-glycero-3-phosphoglycerol (n-C18:0) + H2O -> Glycerophosphoglycerol + H+ + octadecanoate (n-C18:0) | cytosol | 3.1.1.5 | WP_000487682.1 or SEEE9845_RS39860 | -
LPLIPAL2G181: Lysophospholipase L2 (2-acylglycerophosphoglycerol, n-C18:1) | 2-Acyl-sn-glycero-3-phosphoglycerol (n-C18:1) + H2O -> Glycerophosphoglycerol + H+ + octadecenoate (n-C18:1) | cytosol | 3.1.1.5 | WP_000487682.1 or SEEE9845_RS39860 | -
SERPEAPH: Serine-phosphoethanolamine ethanolaminephosphohydrolase | H2O + Serine phosphoethanolamine <-> O-phosphonatoethanaminium(1-) + H+ + L-serine | cytosol | - | SEEE9845_RS29765 | -
PETHCT: Phosphoethanolamine Cytidyltransferase | CTP + O-phosphonatoethanaminium(1-) + H+ -> CDP-ethanolamine(1-) + Diphosphate | cytosol | 2.7.7.14 | SEEE9845_RS26030 | -
AGLPET: Alkyl Acylglycerol Phosphoethanolamine Transferase | 1-alkyl 2-acylglycerol + CDP-ethanolamine(1-) + H+ -> 1-alkyl 2-acylglycerol 3-phosphoethanolamine + CMP + H2O | cytosol | - | SEEE9845_RS25540 or WP_000964141.1 | -
r0480: S-Adenosyl-L-Methionine:Ethanolamine-Phosphate N-Methyltransferase | S-Adenosyl-L-methionine + O-phosphonatoethanaminium(1-) <-> N-methylethanolaminium phosphate(1-) + S-Adenosyl-L-homocysteine + H+ | cytosol | 2.1.1.103 | WP_000138962.1 | -
MEAPCT: CTP:N-methylethanolamine-phosphate cytidylyltransferase | N-methylethanolaminium phosphate(1-) + CTP + H+ <-> CDP-N-methylethanolamine + Diphosphate | cytosol | - | SEEE9845_RS36085 or WP_000741653.1 | -